gapseq_com (YunliEricHsieh/IMIC): toxoflavin biosynthesis
Organism: an organism or community that the file does not name
6 reactions and 5 genes.
The model file names no subsystems; reactions are grouped by the subsystem or pathway that their identifiers have in BiGG, VMH, KEGG or MetaCyc, so a group may be only a fragment of its pathway.

1. GTP 7,8-8,9-dihydrolase (diphosphate-forming)
   GTP-c0 + 3 H2O-c0 -> 3 H+-c0 + PPi-c0 + 2,5-Diamino-6-(5'-phosphoribosylamino)-4-pyrimidineone-c0 + Formate-c0  (c 8)
   Genes: HLX50_10805

2. 2,5-Diamino-6-hydroxy-4-(5-phosphoribosylamino)-pyrimidine 2-aminohydrolase
   H+-c0 + 2,5-Diamino-6-(5'-phosphoribosylamino)-4-pyrimidineone-c0 + H2O-c0 -> 5-Amino-6--5-phosphoribosylaminouracil-c0 + NH3-c0  (c 8)
   Genes: HLX50_21825

3. 5-amino-6-(5-phosphoribitylamino)uracil:NADP+ 1'-oxidoreductase
   H+-c0 + 5-Amino-6--5-phosphoribosylaminouracil-c0 + NADPH-c0 -> 5-Amino-6--5-phosphoribitylaminouracil-c0 + NADP-c0  (c 8)
   Genes: HLX50_05020

4. 5-amino-6-(5-phosphoribitylamino)uracil:NADP+ 1'-oxidoreductase
   5-Amino-6--5-phosphoribitylaminouracil-c0 + NADP-c0 -> H+-c0 + 5-Amino-6--5-phosphoribosylaminouracil-c0 + NADPH-c0  (c 8)
   Genes: HLX50_21825

5. 2,5-diamino-6-ribitylamino-4(3H)-pyrimidinone 5'-phosphate deaminase
   H+-c0 + 2,5-diamino-6-ribitylamino-4(3H)-pyrimidinone 5'-phosphate-c0 + H2O-c0 -> 5-Amino-6--5-phosphoribitylaminouracil-c0 + NH3-c0  (c 8)

6. R07280
   5-Amino-6--5-phosphoribitylaminouracil-c0 + H2O-c0 -> 4--1-D-Ribitylamino-5-aminouracil-c0 + Phosphate-c0  (c 8)
   Genes: HLX50_01050 or HLX50_14025